P1_A10 (Mvgnu/glyclact): Alanine and Aspartate Metabolism
Organism: an organism or community that the file does not name
9 reactions and 17 genes.
The model file names no subsystems; reactions are grouped by the subsystem or pathway that their identifiers have in BiGG, VMH, KEGG or MetaCyc, so a group may be only a fragment of its pathway.

- L-Alanine <-> D-Alanine in the cytosol. Alanine racemase (EC 5.1.1.1), encoded by BGGIACJH_01386 or BGGIACJH_04410 or BGGIACJH_05040.
- D-Alanine + FAD + H2O -> FADH2 + Ammonium + Pyruvate in the cytosol. D-Amino acid dehydrogenase (EC 1.4.99.1), encoded by BGGIACJH_01385 or BGGIACJH_04003.
- 2-Oxoglutarate + L-Alanine <-> L-Glutamate + Pyruvate in the cytosol. L-alanine transaminase (EC 2.6.1.2), encoded by BGGIACJH_00930 or BGGIACJH_01812 or BGGIACJH_05204.
- 2-Oxoglutarate + L-Aspartate <-> L-Glutamate + Oxaloacetate in the cytosol. Aspartate transaminase (EC 2.6.1.1), encoded by BGGIACJH_00827 or BGGIACJH_01812 or BGGIACJH_02283 or BGGIACJH_04409.
- L-Asparagine + H2O -> L-Aspartate + Ammonium in the periplasm. L-asparaginase (EC 3.5.1.1, 3.5.1.38, 3.5.5.4), encoded by BGGIACJH_00579.
- L-Asparagine + H2O -> L-Aspartate + Ammonium in the cytosol. L-asparaginase (EC 3.5.1.1, 3.5.1.38, 3.5.5.4), encoded by BGGIACJH_00495 or BGGIACJH_00579 or BGGIACJH_03730.
- L-Aspartate + ATP + L-Glutamine + H2O -> AMP + L-Asparagine + L-Glutamate + H+ + Diphosphate in the cytosol. Asparagine synthase (glutamine-hydrolysing) (EC 6.3.5.4), encoded by BGGIACJH_04903.
- L-Aspartate + ATP + Ammonium -> AMP + L-Asparagine + H+ + Diphosphate in the cytosol. Asparagine synthetase (EC 6.3.1.1, 6.3.5.4), encoded by BGGIACJH_04667 or BGGIACJH_04903.
- L-Aspartate -> Fumarate + Ammonium in the cytosol. L-aspartase (EC 4.3.1.1), encoded by BGGIACJH_05185.

Genes: BGGIACJH_01386, BGGIACJH_04410, BGGIACJH_05040, BGGIACJH_00930, BGGIACJH_01812, BGGIACJH_05204, BGGIACJH_00495, BGGIACJH_00579, BGGIACJH_03730, BGGIACJH_04903, BGGIACJH_04667, BGGIACJH_05185, BGGIACJH_00827, BGGIACJH_02283, BGGIACJH_04409, BGGIACJH_01385, BGGIACJH_04003